Fatty acid oxidation in Homo sapiens (part 4 of 6)
Subsystem of ecModel_batch (SysBioChalmers/EnzymeConstrained_humanModels), a genome-scale metabolic model of Homo sapiens. It holds 919 reactions and 56 genes.

- 6.825e-06 prot_P16219 [extracellular] + pmet_FAOXC180 [mitochondria] -> acetyl-CoA [mitochondria] + FADH2 [mitochondria] + H+ [mitochondria] + NADH [mitochondria] + palmitoyl-CoA [mitochondria]. Beta Oxidation of Long Chain Fatty Acid (No2), encoded by ACADS.
- FAD [mitochondria] + H2O [mitochondria] + stearoyl-CoA [mitochondria] + 2.3837e-06 prot_P49748 [extracellular] + 2.3837e-06 prot_P40939 [extracellular] -> FADH2 [mitochondria] + (S)-3-Hydroxyoctadecanoyl Coenzyme A [mitochondria]. Fatty Acid Beta Oxidation (C18->C18Oh), Mitochondrial (No1), encoded by ACADVL and HADHA.
- 6.825e-06 prot_P16219 [extracellular] + pmet_FAOXC200180m [mitochondria] -> acetyl-CoA [mitochondria] + FADH2 [mitochondria] + H+ [mitochondria] + NADH [mitochondria] + stearoyl-CoA [mitochondria]. Beta Oxidation of Long Chain Fatty Acid (No2), encoded by ACADS.
- CoA + dihomo-gamma-linolenoyl-CoA + FAD + H2O + NAD+ -> pmet_FAOXC2031836m in the mitochondria. Beta Oxidation of Fatty Acid (arm), encoded by ACADM or ACADS.
- 1.4468e-05 prot_P11310 [extracellular] + pmet_FAOXC2031836m [mitochondria] -> acetyl-CoA [mitochondria] + FADH2 [mitochondria] + gamma-linolenoyl-CoA [mitochondria] + H+ [mitochondria] + NADH [mitochondria]. Beta Oxidation of Fatty Acid (No1), encoded by ACADM.
- 5 CoA + gamma-linolenoyl-CoA + 5 H2O + 5 NAD+ + 2 O2 -> pmet_FAOXC183806m in the mitochondria. Beta Oxidation of Fatty Acid (arm), encoded by ACADM or ACADS.
- 1.4468e-05 prot_P11310 [extracellular] + pmet_FAOXC183806m [mitochondria] -> 5 acetyl-CoA [mitochondria] + 5 H+ [mitochondria] + 2 H2O2 [mitochondria] + 5 NADH [mitochondria] + octanoyl-CoA [mitochondria]. Beta Oxidation of Fatty Acid (No1), encoded by ACADM.
- 6.825e-06 prot_P16219 [extracellular] + pmet_FAOXC183806m [mitochondria] -> 5 acetyl-CoA [mitochondria] + 5 H+ [mitochondria] + 2 H2O2 [mitochondria] + 5 NADH [mitochondria] + octanoyl-CoA [mitochondria]. Beta Oxidation of Fatty Acid (No2), encoded by ACADS.
- CoA [mitochondria] + FAD [mitochondria] + gamma-linolenoyl-CoA [mitochondria] + H2O [mitochondria] + NAD+ [mitochondria] + 6.825e-06 prot_P49748 [extracellular] + 6.825e-06 prot_P40939 [extracellular] + 6.825e-06 prot_P55084 [extracellular] -> acetyl-CoA [mitochondria] + FADH2 [mitochondria] + H+ [mitochondria] + NADH [mitochondria] + 4,7,10-Hexadecatrienoyl Coenzyme A [mitochondria]. Fatty Acid Beta Oxidation (C18:3->C16:3), Mitochondrial (No1), encoded by ACADVL and HADHA and HADHB.
- FAD [mitochondria] + 4,7,10-Hexadecatrienoyl Coenzyme A [mitochondria] + 6.825e-06 prot_P49748 [extracellular] -> FADH2 [mitochondria] + 2,4,7,10-Hexadecatetraenoyl Coenzyme A [mitochondria]. Fatty Acid Beta Oxidation (C16:3->C16:4), Mitochondrial (No1), encoded by ACADVL.
- H+ [mitochondria] + NADPH [mitochondria] + 2,4,7,10-Hexadecatetraenoyl Coenzyme A [mitochondria] + 2.924e-05 prot_Q16698 [extracellular] -> NADP+ [mitochondria] + 3,7,10-Hexadecatrienoyl Coenzyme A [mitochondria]. Fatty Acid Beta Oxidation (C16:4->C16:3), Mitochondrial (No1), encoded by DECR1.
- 3,7,10-Hexadecatrienoyl Coenzyme A [mitochondria] + 1.0175e-05 prot_P42126 [extracellular] -> 2,7,10-Hexadecatrienoyl Coenzyme A [mitochondria]. Isomerization (C16:3), Mitochondrial (No1), encoded by ECI1.
- CoA [mitochondria] + H2O [mitochondria] + NAD+ [mitochondria] + 2,7,10-Hexadecatrienoyl Coenzyme A [mitochondria] + 1.8769e-05 prot_P40939 [extracellular] + 1.8769e-05 prot_P55084 [extracellular] -> acetyl-CoA [mitochondria] + H+ [mitochondria] + NADH [mitochondria] + 5,8-Tetradecadienoyl Coenzyme A [mitochondria]. Fatty Acid Beta Oxidation (C16:3->C14:2), Mitochondrial (No1), encoded by HADHA and HADHB.
- CoA [mitochondria] + FAD [mitochondria] + H2O [mitochondria] + NAD+ [mitochondria] + 5,8-Tetradecadienoyl Coenzyme A [mitochondria] + 6.825e-06 prot_P49748 [extracellular] + 6.825e-06 prot_P40939 [extracellular] + 6.825e-06 prot_P55084 [extracellular] -> acetyl-CoA [mitochondria] + FADH2 [mitochondria] + H+ [mitochondria] + NADH [mitochondria] + 3,6-Dodecadienoyl Coenzyme A [mitochondria]. Fatty Acid Beta Oxidation (C14:2->C12:2), Mitochondrial (No1), encoded by ACADVL and HADHA and HADHB.
- 3,6-Dodecadienoyl Coenzyme A [mitochondria] + 1.0175e-05 prot_P42126 [extracellular] -> 2,6-Dodecadienoyl Coenzyme A [mitochondria]. Isomerization (C12:2), Mitochondrial (No1), encoded by ECI1.
- CoA [mitochondria] + H2O [mitochondria] + NAD+ [mitochondria] + 2,6-Dodecadienoyl Coenzyme A [mitochondria] + 1.5288e-07 prot_P30084 [extracellular] + 1.5288e-07 prot_Q16836 [extracellular] + 1.5288e-07 prot_P42765 [extracellular] -> 4-cis-decenoyl-CoA [mitochondria] + acetyl-CoA [mitochondria] + H+ [mitochondria] + NADH [mitochondria]. Fatty Acid Beta Oxidation (C12:2->C10:1), Mitochondrial (No1), encoded by ECHS1 and HADH and ACAA2.
- 4-cis-decenoyl-CoA [mitochondria] + O2 [mitochondria] + 12.8601 prot_Q15067 [extracellular] -> 2-trans-4-cis-decadienoyl-CoA [mitochondria] + H2O2 [mitochondria]. Acyl Coenzyme A Oxidase (No1), encoded by ACOX1.
- 2-trans-4-cis-decadienoyl-CoA [mitochondria] + H+ [mitochondria] + NADPH [mitochondria] + 2.924e-05 prot_Q16698 [extracellular] -> NADP+ [mitochondria] + trans-3-decenoyl-CoA [mitochondria]. Reduction (C10:2->C10:1), Mitochondrial (No1), encoded by DECR1.
- 6.825e-06 prot_P16219 [extracellular] + pmet_FAOXC2031836m [mitochondria] -> acetyl-CoA [mitochondria] + FADH2 [mitochondria] + gamma-linolenoyl-CoA [mitochondria] + H+ [mitochondria] + NADH [mitochondria]. Beta Oxidation of Fatty Acid (No2), encoded by ACADS.
- (8Z,11Z,14Z,17Z)-eicosatetraenoyl-CoA + CoA + FAD + H2O + NAD+ -> pmet_FAOXC204184m in the mitochondria. Beta Oxidation Fatty Acid (arm), encoded by ACADM or ACADS.
- 1.4468e-05 prot_P11310 [extracellular] + pmet_FAOXC204184m [mitochondria] -> (6Z,9Z,12Z,15Z)-octadecatetraenoyl-CoA [mitochondria] + acetyl-CoA [mitochondria] + FADH2 [mitochondria] + H+ [mitochondria] + NADH [mitochondria]. Beta Oxidation Fatty Acid (No1), encoded by ACADM.
- (6Z,9Z,12Z,15Z)-octadecatetraenoyl-CoA + 5 CoA + FAD + 5 H2O + 5 NAD+ -> pmet_FAOXC18480m in the mitochondria. Beta Oxidation of Fatty Acid (arm), encoded by ACADM or ACADS.
- 1.4468e-05 prot_P11310 [extracellular] + pmet_FAOXC18480m [mitochondria] -> 5 acetyl-CoA [mitochondria] + FADH2 [mitochondria] + 5 H+ [mitochondria] + 5 NADH [mitochondria] + octanoyl-CoA [mitochondria]. Beta Oxidation of Fatty Acid (No1), encoded by ACADM.
- 6.825e-06 prot_P16219 [extracellular] + pmet_FAOXC18480m [mitochondria] -> 5 acetyl-CoA [mitochondria] + FADH2 [mitochondria] + 5 H+ [mitochondria] + 5 NADH [mitochondria] + octanoyl-CoA [mitochondria]. Beta Oxidation of Fatty Acid (No2), encoded by ACADS.
- (6Z,9Z,12Z,15Z)-octadecatetraenoyl-CoA [mitochondria] + CoA [mitochondria] + FAD [mitochondria] + H2O [mitochondria] + NAD+ [mitochondria] + 6.825e-06 prot_P49748 [extracellular] + 6.825e-06 prot_P40939 [extracellular] + 6.825e-06 prot_P55084 [extracellular] -> acetyl-CoA [mitochondria] + FADH2 [mitochondria] + H+ [mitochondria] + NADH [mitochondria] + 4,7,10,13-Hexadecatetraenoyl Coenzyme A [mitochondria]. Fatty Acid Beta Oxidation (C18:4->C16:4), Mitochondrial (No1), encoded by ACADVL and HADHA and HADHB.
- FAD [mitochondria] + 4,7,10,13-Hexadecatetraenoyl Coenzyme A [mitochondria] + 6.825e-06 prot_P49748 [extracellular] -> FADH2 [mitochondria] + 2,4,7,10,13-Hexadecapentaenoyl Coenzyme A [mitochondria]. Fatty Acid Beta Oxidation (C16:4->C16:5), Mitochondrial (No1), encoded by ACADVL.
- H+ [mitochondria] + NADPH [mitochondria] + 2,4,7,10,13-Hexadecapentaenoyl Coenzyme A [mitochondria] + 2.924e-05 prot_Q16698 [extracellular] -> NADP+ [mitochondria] + 3,7,10,13-Hexadecatetraenoyl Coenzyme A [mitochondria]. Fatty Acid Beta Oxidation (C16:5->C16:4), Mitochondrial (No1), encoded by DECR1.
- 3,7,10,13-Hexadecatetraenoyl Coenzyme A [mitochondria] + 1.0175e-05 prot_P42126 [extracellular] -> 2,7,10,13-Hexadecatetraenoyl Coenzyme A [mitochondria]. Isomerization (C16:4), Mitochondrial (No1), encoded by ECI1.
- CoA [mitochondria] + H2O [mitochondria] + NAD+ [mitochondria] + 2,7,10,13-Hexadecatetraenoyl Coenzyme A [mitochondria] + 1.8769e-05 prot_P40939 [extracellular] + 1.8769e-05 prot_P55084 [extracellular] -> acetyl-CoA [mitochondria] + H+ [mitochondria] + NADH [mitochondria] + 5,8,11-Tetradecatrienoyl Coenzyme A [mitochondria]. Fatty Acid Beta Oxidation (C16:4->C14:3), Mitochondrial (No1), encoded by HADHA and HADHB.
- 6.825e-06 prot_P16219 [extracellular] + pmet_FAOXC204184m [mitochondria] -> (6Z,9Z,12Z,15Z)-octadecatetraenoyl-CoA [mitochondria] + acetyl-CoA [mitochondria] + FADH2 [mitochondria] + H+ [mitochondria] + NADH [mitochondria]. Beta Oxidation Fatty Acid (No2), encoded by ACADS.
- (7Z,10Z,13Z,16Z)-docosatetraenoyl-CoA + CoA + FAD + H2O + NAD+ -> pmet_FAOXC2242046m in the mitochondria. Beta Oxidation of Long Chain Fatty Acid (arm), encoded by ACADM or ACADS.
- 1.4468e-05 prot_P11310 [extracellular] + pmet_FAOXC2242046m [mitochondria] -> acetyl-CoA [mitochondria] + arachidonyl-CoA [mitochondria] + FADH2 [mitochondria] + H+ [mitochondria] + NADH [mitochondria]. Beta Oxidation of Long Chain Fatty Acid (No1), encoded by ACADM.
- arachidonyl-CoA + 9 CoA + 5 FAD + 9 H2O + 9 NAD+ -> pmet_FAOXC204 in the mitochondria. Beta Oxidation of Long Chain Fatty Acid (arm), encoded by ACADM or ACADS.
- 1.4468e-05 prot_P11310 [extracellular] + pmet_FAOXC204 [mitochondria] -> 10 acetyl-CoA [mitochondria] + 5 FADH2 [mitochondria] + 9 H+ [mitochondria] + 9 NADH [mitochondria]. Beta Oxidation of Long Chain Fatty Acid (No1), encoded by ACADM.
- 6.825e-06 prot_P16219 [extracellular] + pmet_FAOXC204 [mitochondria] -> 10 acetyl-CoA [mitochondria] + 5 FADH2 [mitochondria] + 9 H+ [mitochondria] + 9 NADH [mitochondria]. Beta Oxidation of Long Chain Fatty Acid (No2), encoded by ACADS.
- 6.825e-06 prot_P16219 [extracellular] + pmet_FAOXC2242046m [mitochondria] -> acetyl-CoA [mitochondria] + arachidonyl-CoA [mitochondria] + FADH2 [mitochondria] + H+ [mitochondria] + NADH [mitochondria]. Beta Oxidation of Long Chain Fatty Acid (No2), encoded by ACADS.
- (4Z,7Z,10Z,13Z,16Z)-docosapentaenoyl-CoA + CoA + H2O + NAD+ + O2 -> pmet_FAOXC2252053m in the mitochondria. Beta Oxidation of Long Chain Fatty Acid (arm), encoded by ACADM or ACADS.
- 1.4468e-05 prot_P11310 [extracellular] + pmet_FAOXC2252053m [mitochondria] -> (5Z,8Z,11Z,14Z,17Z)-eicosapentaenoyl-CoA [mitochondria] + acetyl-CoA [mitochondria] + H+ [mitochondria] + H2O2 [mitochondria] + NADH [mitochondria]. Beta Oxidation of Long Chain Fatty Acid (No1), encoded by ACADM.
- (5Z,8Z,11Z,14Z,17Z)-eicosapentaenoyl-CoA + CoA + H2O + NAD+ -> pmet_FAOXC2051843m in the mitochondria. Beta Oxidation of Fatty Acid (arm), encoded by ACADM or ACADS.
- 1.4468e-05 prot_P11310 [extracellular] + pmet_FAOXC2051843m [mitochondria] -> (6Z,9Z,12Z,15Z)-octadecatetraenoyl-CoA [mitochondria] + acetyl-CoA [mitochondria] + H+ [mitochondria] + NADH [mitochondria]. Beta Oxidation of Fatty Acid (No1), encoded by ACADM.
- 6.825e-06 prot_P16219 [extracellular] + pmet_FAOXC2051843m [mitochondria] -> (6Z,9Z,12Z,15Z)-octadecatetraenoyl-CoA [mitochondria] + acetyl-CoA [mitochondria] + H+ [mitochondria] + NADH [mitochondria]. Beta Oxidation of Fatty Acid (No2), encoded by ACADS.
- 6.825e-06 prot_P16219 [extracellular] + pmet_FAOXC2252053m [mitochondria] -> (5Z,8Z,11Z,14Z,17Z)-eicosapentaenoyl-CoA [mitochondria] + acetyl-CoA [mitochondria] + H+ [mitochondria] + H2O2 [mitochondria] + NADH [mitochondria]. Beta Oxidation of Long Chain Fatty Acid (No2), encoded by ACADS.
- (4Z,7Z,10Z,13Z,16Z,19Z)-docosahexaenoyl-CoA + CoA + H2O + NAD+ -> pmet_FAOXC226205m in the mitochondria. Beta Oxidation of Long Chain Fatty Acid (arm), encoded by ACADM or ACADS.
- 1.4468e-05 prot_P11310 [extracellular] + pmet_FAOXC226205m [mitochondria] -> (5Z,8Z,11Z,14Z,17Z)-eicosapentaenoyl-CoA [mitochondria] + acetyl-CoA [mitochondria] + H+ [mitochondria] + NADH [mitochondria]. Beta Oxidation of Long Chain Fatty Acid (No1), encoded by ACADM.
- 6.825e-06 prot_P16219 [extracellular] + pmet_FAOXC226205m [mitochondria] -> (5Z,8Z,11Z,14Z,17Z)-eicosapentaenoyl-CoA [mitochondria] + acetyl-CoA [mitochondria] + H+ [mitochondria] + NADH [mitochondria]. Beta Oxidation of Long Chain Fatty Acid (No2), encoded by ACADS.
- (15Z)-tetracosenoyl-CoA + 3 CoA + 3 H2O + 3 NAD+ + 3 O2 -> pmet_FAOXC241181x in the peroxisome. Beta Oxidation of Long Chain Fatty Acid (arm), encoded by (ACAA1 and HSD17B4 and ACOX1) or (ACAA1 and EHHADH and ACOX1).
- 1.4172e-06 prot_Q15067 [extracellular] + 1.4172e-06 prot_P09110 [extracellular] + 1.4172e-06 prot_P51659 [extracellular] + pmet_FAOXC241181x [peroxisome] -> 3 acetyl-CoA [peroxisome] + 3 H+ [peroxisome] + 3 H2O2 [peroxisome] + 3 NADH [peroxisome] + oleoyl-CoA [peroxisome]. Beta Oxidation of Long Chain Fatty Acid (No1), encoded by ACAA1 and HSD17B4 and ACOX1.
- 4.5863e-07 prot_Q08426 [extracellular] + 4.5863e-07 prot_Q15067 [extracellular] + 4.5863e-07 prot_P09110 [extracellular] + pmet_FAOXC241181x [peroxisome] -> 3 acetyl-CoA [peroxisome] + 3 H+ [peroxisome] + 3 H2O2 [peroxisome] + 3 NADH [peroxisome] + oleoyl-CoA [peroxisome]. Beta Oxidation of Long Chain Fatty Acid (No2), encoded by ACAA1 and EHHADH and ACOX1.
- (9Z,12Z,15Z,18Z)-tetracosatetraenoyl-CoA + CoA + H2O + NAD+ + O2 -> pmet_FAOXC2442246x in the peroxisome. Beta Oxidation of Long Chain Fatty Acid (arm), encoded by (ACAA1 and HSD17B4 and ACOX1) or (ACAA1 and EHHADH and ACOX1).
- 1.4172e-06 prot_Q15067 [extracellular] + 1.4172e-06 prot_P09110 [extracellular] + 1.4172e-06 prot_P51659 [extracellular] + pmet_FAOXC2442246x [peroxisome] -> acetyl-CoA [peroxisome] + H+ [peroxisome] + H2O2 [peroxisome] + NADH [peroxisome] + (7Z,10Z,13Z,16Z)-docosatetraenoyl-CoA [peroxisome]. Beta Oxidation of Long Chain Fatty Acid (No1), encoded by ACAA1 and HSD17B4 and ACOX1.
- 1.5288e-07 prot_Q08426 [extracellular] + 1.5288e-07 prot_Q15067 [extracellular] + 1.5288e-07 prot_P09110 [extracellular] + pmet_FAOXC2442246x [peroxisome] -> acetyl-CoA [peroxisome] + H+ [peroxisome] + H2O2 [peroxisome] + NADH [peroxisome] + (7Z,10Z,13Z,16Z)-docosatetraenoyl-CoA [peroxisome]. Beta Oxidation of Long Chain Fatty Acid (No2), encoded by ACAA1 and EHHADH and ACOX1.
- (9Z,12Z,15Z,18Z,21Z)-tetracosapentaenoyl-CoA + CoA + H2O + NAD+ + O2 -> pmet_FAOXC2452253x in the peroxisome. Beta Oxidation of Long Chain Fatty Acid (arm), encoded by (ACAA1 and HSD17B4 and ACOX1) or (ACAA1 and EHHADH and ACOX1).
- 1.4172e-06 prot_Q15067 [extracellular] + 1.4172e-06 prot_P09110 [extracellular] + 1.4172e-06 prot_P51659 [extracellular] + pmet_FAOXC2452253x [peroxisome] -> acetyl-CoA [peroxisome] + H+ [peroxisome] + H2O2 [peroxisome] + NADH [peroxisome] + (7Z,10Z,13Z,16Z,19Z)-docosapentaenoyl-CoA [peroxisome]. Beta Oxidation of Long Chain Fatty Acid (No1), encoded by ACAA1 and HSD17B4 and ACOX1.
- 1.5288e-07 prot_Q08426 [extracellular] + 1.5288e-07 prot_Q15067 [extracellular] + 1.5288e-07 prot_P09110 [extracellular] + pmet_FAOXC2452253x [peroxisome] -> acetyl-CoA [peroxisome] + H+ [peroxisome] + H2O2 [peroxisome] + NADH [peroxisome] + (7Z,10Z,13Z,16Z,19Z)-docosapentaenoyl-CoA [peroxisome]. Beta Oxidation of Long Chain Fatty Acid (No2), encoded by ACAA1 and EHHADH and ACOX1.
- (6Z,9Z,12Z,15Z,18Z)-tetracosapentaenoyl-CoA + CoA + H2O + NAD+ + O2 -> pmet_FAOXC2452256x in the peroxisome. Beta Oxidation of Long Chain Fatty Acid (arm), encoded by (ACAA1 and HSD17B4 and ACOX1) or (ACAA1 and EHHADH and ACOX1).
- 1.4172e-06 prot_Q15067 [extracellular] + 1.4172e-06 prot_P09110 [extracellular] + 1.4172e-06 prot_P51659 [extracellular] + pmet_FAOXC2452256x [peroxisome] -> (4Z,7Z,10Z,13Z,16Z)-docosapentaenoyl-CoA [peroxisome] + acetyl-CoA [peroxisome] + H+ [peroxisome] + H2O2 [peroxisome] + NADH [peroxisome]. Beta Oxidation of Long Chain Fatty Acid (No1), encoded by ACAA1 and HSD17B4 and ACOX1.
- (4Z,7Z,10Z,13Z,16Z)-docosapentaenoyl-CoA + CoA + H2O + NAD+ + O2 -> pmet_FAOXC2252053x in the peroxisome. Beta Oxidation of Long Chain Fatty Acid (arm), encoded by (ACAA1 and HSD17B4 and ACOX1) or (ACAA1 and EHHADH and ACOX1).
- 1.4172e-06 prot_Q15067 [extracellular] + 1.4172e-06 prot_P09110 [extracellular] + 1.4172e-06 prot_P51659 [extracellular] + pmet_FAOXC2252053x [peroxisome] -> acetyl-CoA [peroxisome] + H+ [peroxisome] + H2O2 [peroxisome] + NADH [peroxisome] + (5Z,8Z,11Z,14Z,17Z)-eicosapentaenoyl-CoA [peroxisome]. Beta Oxidation of Long Chain Fatty Acid (No1), encoded by ACAA1 and HSD17B4 and ACOX1.
- CoA + H2O + NAD+ + (5Z,8Z,11Z,14Z,17Z)-eicosapentaenoyl-CoA -> pmet_FAOXC2051843x in the peroxisome. Beta Oxidation of Long Chain Fatty Acid (arm), encoded by (ACAA1 and EHHADH and ACOX1) or (ACAA1 and HSD17B4 and ACOX1).
- 1.5288e-07 prot_Q08426 [extracellular] + 1.5288e-07 prot_Q15067 [extracellular] + 1.5288e-07 prot_P09110 [extracellular] + pmet_FAOXC2051843x [peroxisome] -> acetyl-CoA [peroxisome] + H+ [peroxisome] + NADH [peroxisome] + (6Z,9Z,12Z,15Z)-octadecatetraenoyl-CoA [peroxisome]. Beta Oxidation of Long Chain Fatty Acid (No1), encoded by ACAA1 and EHHADH and ACOX1.
- 5 CoA + 5 H2O + 5 NAD+ + O2 + (6Z,9Z,12Z,15Z)-octadecatetraenoyl-CoA -> pmet_FAOXC18480x in the peroxisome. Beta Oxidation of Long Chain Fatty Acid (arm), encoded by (ACAA1 and HSD17B4 and ACOX1) or (ACAA1 and EHHADH and ACOX1).
- 1.4172e-06 prot_Q15067 [extracellular] + 1.4172e-06 prot_P09110 [extracellular] + 1.4172e-06 prot_P51659 [extracellular] + pmet_FAOXC18480x [peroxisome] -> 5 acetyl-CoA [peroxisome] + 5 H+ [peroxisome] + H2O2 [peroxisome] + 5 NADH [peroxisome] + octanoyl-CoA [peroxisome]. Beta Oxidation of Long Chain Fatty Acid (No1), encoded by ACAA1 and HSD17B4 and ACOX1.
- 7.6439e-07 prot_Q08426 [extracellular] + 7.6439e-07 prot_Q15067 [extracellular] + 7.6439e-07 prot_P09110 [extracellular] + pmet_FAOXC18480x [peroxisome] -> 5 acetyl-CoA [peroxisome] + 5 H+ [peroxisome] + H2O2 [peroxisome] + 5 NADH [peroxisome] + octanoyl-CoA [peroxisome]. Beta Oxidation of Long Chain Fatty Acid (No2), encoded by ACAA1 and EHHADH and ACOX1.
- CoA [peroxisome] + H2O [peroxisome] + NAD+ [peroxisome] + O2 [peroxisome] + (6Z,9Z,12Z,15Z)-octadecatetraenoyl-CoA [peroxisome] + 1.5288e-07 prot_Q08426 [extracellular] + 1.5288e-07 prot_Q15067 [extracellular] + 1.5288e-07 prot_P09110 [extracellular] + 1.5288e-07 prot_P51659 [extracellular] -> acetyl-CoA [peroxisome] + H+ [peroxisome] + H2O2 [peroxisome] + NADH [peroxisome] + 4,7,10,13-Hexadecatetraenoyl Coenzyme A [peroxisome]. Fatty Acid Beta Oxidation (C18:4->C16:4), Peroxisomal (No1), encoded by ACAA1 and EHHADH and HSD17B4 and ACOX1.
- O2 [peroxisome] + 4,7,10,13-Hexadecatetraenoyl Coenzyme A [peroxisome] + 12.8601 prot_Q15067 [extracellular] -> H2O2 [peroxisome] + 2,4,7,10,13-Hexadecapentaenoyl Coenzyme A [peroxisome]. Fatty Acid Beta Oxidation (C16:4->C16:5), Peroxisomal (No1), encoded by ACOX1.
- H+ [peroxisome] + NADPH [peroxisome] + 2,4,7,10,13-Hexadecapentaenoyl Coenzyme A [peroxisome] + 2.924e-05 prot_Q9NUI1 [extracellular] -> NADP+ [peroxisome] + 3,7,10,13-Hexadecatetraenoyl Coenzyme A [peroxisome]. Fatty Acid Beta Oxidation (C16:5->C16:4), Peroxisomal (No1), encoded by DECR2.
- 3,7,10,13-Hexadecatetraenoyl Coenzyme A -> pmet_FAOXC164x in the peroxisome. Isomerization (C16:4), Peroxisomal (arm), encoded by EHHADH or ECI2.
- 1.5288e-07 prot_Q08426 [extracellular] + pmet_FAOXC164x [peroxisome] -> 2,7,10,13-Hexadecatetraenoyl Coenzyme A [peroxisome]. Isomerization (C16:4), Peroxisomal (No1), encoded by EHHADH.
- CoA [peroxisome] + H2O [peroxisome] + NAD+ [peroxisome] + 2,7,10,13-Hexadecatetraenoyl Coenzyme A [peroxisome] + 1.5288e-07 prot_Q08426 [extracellular] + 1.5288e-07 prot_P09110 [extracellular] + 1.5288e-07 prot_P51659 [extracellular] -> acetyl-CoA [peroxisome] + H+ [peroxisome] + NADH [peroxisome] + 5,8,11-Tetradecatrienoyl Coenzyme A [peroxisome]. Fatty Acid Beta Oxidation (C16:4->C14:3), Peroxisomal (No1), encoded by ACAA1 and EHHADH and HSD17B4.
- CoA [peroxisome] + H2O [peroxisome] + NAD+ [peroxisome] + O2 [peroxisome] + 5,8,11-Tetradecatrienoyl Coenzyme A [peroxisome] + 1.5288e-07 prot_Q08426 [extracellular] + 1.5288e-07 prot_Q15067 [extracellular] + 1.5288e-07 prot_P09110 [extracellular] + 1.5288e-07 prot_P51659 [extracellular] -> acetyl-CoA [peroxisome] + H+ [peroxisome] + H2O2 [peroxisome] + NADH [peroxisome] + 3,6,9-Dodecatrienoyl Coenzyme A [peroxisome]. Fatty Acid Beta Oxidation (C14:3->C12:3), Peroxisomal (No1), encoded by ACAA1 and EHHADH and HSD17B4 and ACOX1.
- 3,6,9-Dodecatrienoyl Coenzyme A -> pmet_FAOXC123x in the peroxisome. Isomerization (C12:3), Peroxisomal (arm), encoded by EHHADH or ECI2.
- 1.5288e-07 prot_Q08426 [extracellular] + pmet_FAOXC123x [peroxisome] -> 2,6,9-Dodecatrienoyl Coenzyme A [peroxisome]. Isomerization (C12:3), Peroxisomal (No1), encoded by EHHADH.
- CoA [peroxisome] + H2O [peroxisome] + NAD+ [peroxisome] + 2,6,9-Dodecatrienoyl Coenzyme A [peroxisome] + 1.5288e-07 prot_Q08426 [extracellular] + 1.5288e-07 prot_P09110 [extracellular] + 1.5288e-07 prot_P51659 [extracellular] -> acetyl-CoA [peroxisome] + H+ [peroxisome] + NADH [peroxisome] + 4,7-Decadienoyl Coenzyme A [peroxisome]. Fatty Acid Beta Oxidation (C12:3->C10:2), Peroxisomal (No1), encoded by ACAA1 and EHHADH and HSD17B4.
- O2 [peroxisome] + 4,7-Decadienoyl Coenzyme A [peroxisome] + 12.8601 prot_Q15067 [extracellular] -> H2O2 [peroxisome] + 2,4,7-Decatrienoyl Coenzyme A [peroxisome]. Fatty Acid Beta Oxidation (C10:2->C10:3), Peroxisomal (No1), encoded by ACOX1.
- H+ [peroxisome] + NADPH [peroxisome] + 2,4,7-Decatrienoyl Coenzyme A [peroxisome] + 2.924e-05 prot_Q9NUI1 [extracellular] -> NADP+ [peroxisome] + 3,7-Decadienoyl Coenzyme A [peroxisome]. Fatty Acid Beta Oxidation (C10:3->C10:2), Peroxisomal (No1), encoded by DECR2.
- 3,7-Decadienoyl Coenzyme A -> pmet_FAOXC102x in the peroxisome. Isomerization (C10:2), Peroxisomal (arm), encoded by EHHADH or ECI2.
- 1.5288e-07 prot_Q08426 [extracellular] + pmet_FAOXC102x [peroxisome] -> 2,7-Decadienoyl Coenzyme A [peroxisome]. Isomerization (C10:2), Peroxisomal (No1), encoded by EHHADH.
- CoA [peroxisome] + H2O [peroxisome] + NAD+ [peroxisome] + 2,7-Decadienoyl Coenzyme A [peroxisome] + 1.5288e-07 prot_Q08426 [extracellular] + 1.5288e-07 prot_P09110 [extracellular] + 1.5288e-07 prot_P51659 [extracellular] -> acetyl-CoA [peroxisome] + H+ [peroxisome] + NADH [peroxisome] + 5-Octenoyl Coenzyme A [peroxisome]. Fatty Acid Beta Oxidation (C10:2->C8:1), Peroxisomal (No1), encoded by ACAA1 and EHHADH and HSD17B4.
- CoA [peroxisome] + H2O [peroxisome] + NAD+ [peroxisome] + O2 [peroxisome] + 5-Octenoyl Coenzyme A [peroxisome] + 1.5288e-07 prot_Q08426 [extracellular] + 1.5288e-07 prot_Q15067 [extracellular] + 1.5288e-07 prot_P09110 [extracellular] + 1.5288e-07 prot_P51659 [extracellular] -> acetyl-CoA [peroxisome] + H+ [peroxisome] + H2O2 [peroxisome] + NADH [peroxisome] + 3-Hexenoyl Coenzyme A [peroxisome]. Fatty Acid Beta Oxidation (C8:1->C6:1), Peroxisomal (No1), encoded by ACAA1 and EHHADH and HSD17B4 and ACOX1.
- 3-Hexenoyl Coenzyme A -> pmet_FAOXC61x in the peroxisome. Isomerization (C6:1), Peroxisomal (arm), encoded by EHHADH or ECI2.
- 1.5288e-07 prot_Q08426 [extracellular] + pmet_FAOXC61x [peroxisome] -> (2E)-hexenoyl-CoA [peroxisome]. Isomerization (C6:1), Peroxisomal (No1), encoded by EHHADH.
- (2E)-hexenoyl-CoA [peroxisome] + CoA [peroxisome] + H2O [peroxisome] + NAD+ [peroxisome] + 1.5288e-07 prot_Q08426 [extracellular] + 1.5288e-07 prot_P09110 [extracellular] + 1.5288e-07 prot_P51659 [extracellular] -> acetyl-CoA [peroxisome] + butyryl-CoA [peroxisome] + H+ [peroxisome] + NADH [peroxisome]. Fatty Acid Beta Oxidation (C6:1->C4:0), Peroxisomal (No1), encoded by ACAA1 and EHHADH and HSD17B4.
- 1.0175e-05 prot_O75521 [extracellular] + pmet_FAOXC61x [peroxisome] -> (2E)-hexenoyl-CoA [peroxisome]. Isomerization (C6:1), Peroxisomal (No2), encoded by ECI2.
- 1.0175e-05 prot_O75521 [extracellular] + pmet_FAOXC102x [peroxisome] -> 2,7-Decadienoyl Coenzyme A [peroxisome]. Isomerization (C10:2), Peroxisomal (No2), encoded by ECI2.
- 1.0175e-05 prot_O75521 [extracellular] + pmet_FAOXC123x [peroxisome] -> 2,6,9-Dodecatrienoyl Coenzyme A [peroxisome]. Isomerization (C12:3), Peroxisomal (No2), encoded by ECI2.
- 1.0175e-05 prot_O75521 [extracellular] + pmet_FAOXC164x [peroxisome] -> 2,7,10,13-Hexadecatetraenoyl Coenzyme A [peroxisome]. Isomerization (C16:4), Peroxisomal (No2), encoded by ECI2.
- 1.4172e-06 prot_Q15067 [extracellular] + 1.4172e-06 prot_P09110 [extracellular] + 1.4172e-06 prot_P51659 [extracellular] + pmet_FAOXC2051843x [peroxisome] -> acetyl-CoA [peroxisome] + H+ [peroxisome] + NADH [peroxisome] + (6Z,9Z,12Z,15Z)-octadecatetraenoyl-CoA [peroxisome]. Beta Oxidation of Long Chain Fatty Acid (No2), encoded by ACAA1 and HSD17B4 and ACOX1.
- 1.5288e-07 prot_Q08426 [extracellular] + 1.5288e-07 prot_Q15067 [extracellular] + 1.5288e-07 prot_P09110 [extracellular] + pmet_FAOXC2252053x [peroxisome] -> acetyl-CoA [peroxisome] + H+ [peroxisome] + H2O2 [peroxisome] + NADH [peroxisome] + (5Z,8Z,11Z,14Z,17Z)-eicosapentaenoyl-CoA [peroxisome]. Beta Oxidation of Long Chain Fatty Acid (No2), encoded by ACAA1 and EHHADH and ACOX1.
- (4Z,7Z,10Z,13Z,16Z)-docosapentaenoyl-CoA [peroxisome] + O2 [peroxisome] + 12.8601 prot_Q15067 [extracellular] -> H2O2 [peroxisome] + 2,4,7,10,13,16-Docosahexenoyl Coenzyme A [peroxisome]. Fatty Acid Beta Oxidation (C22:5->C22:6), Peroxisomal (No1), encoded by ACOX1.
- H+ [peroxisome] + NADPH [peroxisome] + 2,4,7,10,13,16-Docosahexenoyl Coenzyme A [peroxisome] + 2.924e-05 prot_Q9NUI1 [extracellular] -> NADP+ [peroxisome] + 3,7,10,13,16-Docosapentenoyl Coenzyme A [peroxisome]. Fatty Acid Beta Oxidation (C22:6->C22:5), Peroxisomal (No1), encoded by DECR2.
- 3,7,10,13,16-Docosapentenoyl Coenzyme A -> pmet_FAOXC225x in the peroxisome. Isomerization (C22:5), Peroxisomal (arm), encoded by EHHADH or ECI2.
- 1.5288e-07 prot_Q08426 [extracellular] + pmet_FAOXC225x [peroxisome] -> 2,7,10,13,16-Docosapentenoyl Coenzyme A [peroxisome]. Isomerization (C22:5), Peroxisomal (No1), encoded by EHHADH.
- CoA [peroxisome] + H2O [peroxisome] + NAD+ [peroxisome] + 2,7,10,13,16-Docosapentenoyl Coenzyme A [peroxisome] + 1.5288e-07 prot_Q08426 [extracellular] + 1.5288e-07 prot_P09110 [extracellular] + 1.5288e-07 prot_P51659 [extracellular] -> acetyl-CoA [peroxisome] + H+ [peroxisome] + NADH [peroxisome] + 5,8,11,14-Eicosatetraenoyl Coenzyme A [peroxisome]. Fatty Acid Beta Oxidation (C22:5->C20:4), Peroxisomal (No1), encoded by ACAA1 and EHHADH and HSD17B4.
- O2 [peroxisome] + 5,8,11,14-Eicosatetraenoyl Coenzyme A [peroxisome] + 12.8601 prot_Q15067 [extracellular] -> H2O2 [peroxisome] + 2,5,8,11,14-Eicosapentaenoyl Coenzyme A [peroxisome]. Fatty Acid Beta Oxidation (C20:4->C20:5), Peroxisomal (No1), encoded by ACOX1.
- CoA [peroxisome] + H2O [peroxisome] + NAD+ [peroxisome] + 2,5,8,11,14-Eicosapentaenoyl Coenzyme A [peroxisome] + 1.5288e-07 prot_Q08426 [extracellular] + 1.5288e-07 prot_P09110 [extracellular] + 1.5288e-07 prot_P51659 [extracellular] -> acetyl-CoA [peroxisome] + H+ [peroxisome] + NADH [peroxisome] + 3,6,9,12-Octadecatetraenoyl Coenzyme A [peroxisome]. Fatty Acid Beta Oxidation (C20:5->C18:4), Peroxisomal (No1), encoded by ACAA1 and EHHADH and HSD17B4.
- 3,6,9,12-Octadecatetraenoyl Coenzyme A -> pmet_FAOXC184x in the peroxisome. Isomerization (C18:4), Peroxisomal (arm), encoded by EHHADH or ECI2.
- 1.5288e-07 prot_Q08426 [extracellular] + pmet_FAOXC184x [peroxisome] -> 2,6,9,12-Octadecatetraenoyl Coenzyme A [peroxisome]. Isomerization (C18:4), Peroxisomal (No1), encoded by EHHADH.
- CoA [peroxisome] + H2O [peroxisome] + NAD+ [peroxisome] + 2,6,9,12-Octadecatetraenoyl Coenzyme A [peroxisome] + 1.5288e-07 prot_Q08426 [extracellular] + 1.5288e-07 prot_P09110 [extracellular] + 1.5288e-07 prot_P51659 [extracellular] -> acetyl-CoA [peroxisome] + H+ [peroxisome] + NADH [peroxisome] + 4,7,10-Hexadecatrienoyl Coenzyme A [peroxisome]. Fatty Acid Beta Oxidation (C18:4->C16:3), Peroxisomal (No1), encoded by ACAA1 and EHHADH and HSD17B4.
- O2 [peroxisome] + 4,7,10-Hexadecatrienoyl Coenzyme A [peroxisome] + 12.8601 prot_Q15067 [extracellular] -> H2O2 [peroxisome] + 2,4,7,10-Hexadecatetraenoyl Coenzyme A [peroxisome]. Fatty Acid Beta Oxidation (C16:3->C16:4), Peroxisomal (No1), encoded by ACOX1.
- H+ [peroxisome] + NADPH [peroxisome] + 2,4,7,10-Hexadecatetraenoyl Coenzyme A [peroxisome] + 2.924e-05 prot_Q9NUI1 [extracellular] -> NADP+ [peroxisome] + 3,7,10-Hexadecatrienoyl Coenzyme A [peroxisome]. Fatty Acid Beta Oxidation (C16:4->C16:3), Peroxisomal (No1), encoded by DECR2.
- 3,7,10-Hexadecatrienoyl Coenzyme A -> pmet_FAOXC163x in the peroxisome. Isomerization (C16:3), Peroxisomal (arm), encoded by EHHADH or ECI2.
- 1.5288e-07 prot_Q08426 [extracellular] + pmet_FAOXC163x [peroxisome] -> 2,7,10-Hexadecatrienoyl Coenzyme A [peroxisome]. Isomerization (C16:3), Peroxisomal (No1), encoded by EHHADH.
- CoA [peroxisome] + H2O [peroxisome] + NAD+ [peroxisome] + 2,7,10-Hexadecatrienoyl Coenzyme A [peroxisome] + 1.5288e-07 prot_Q08426 [extracellular] + 1.5288e-07 prot_P09110 [extracellular] + 1.5288e-07 prot_P51659 [extracellular] -> acetyl-CoA [peroxisome] + H+ [peroxisome] + NADH [peroxisome] + 5,8-Tetradecadienoyl Coenzyme A [peroxisome]. Fatty Acid Beta Oxidation (C16:3->C14:2), Peroxisomal (No1), encoded by ACAA1 and EHHADH and HSD17B4.
- CoA [peroxisome] + H2O [peroxisome] + NAD+ [peroxisome] + O2 [peroxisome] + 5,8-Tetradecadienoyl Coenzyme A [peroxisome] + 1.5288e-07 prot_Q08426 [extracellular] + 1.5288e-07 prot_Q15067 [extracellular] + 1.5288e-07 prot_P09110 [extracellular] + 1.5288e-07 prot_P51659 [extracellular] -> acetyl-CoA [peroxisome] + H+ [peroxisome] + H2O2 [peroxisome] + NADH [peroxisome] + 3,6-Dodecadienoyl Coenzyme A [peroxisome]. Fatty Acid Beta Oxidation (C14:2->C12:2), Peroxisomal (No1), encoded by ACAA1 and EHHADH and HSD17B4 and ACOX1.
- 3,6-Dodecadienoyl Coenzyme A -> pmet_FAOXC122x in the peroxisome. Isomerization (C12:2), Peroxisomal (arm), encoded by EHHADH or ECI2.
- 1.5288e-07 prot_Q08426 [extracellular] + pmet_FAOXC122x [peroxisome] -> 2,6-Dodecadienoyl Coenzyme A [peroxisome]. Isomerization (C12:2), Peroxisomal (No1), encoded by EHHADH.
- CoA [peroxisome] + H2O [peroxisome] + NAD+ [peroxisome] + 2,6-Dodecadienoyl Coenzyme A [peroxisome] + 1.5288e-07 prot_Q08426 [extracellular] + 1.5288e-07 prot_P09110 [extracellular] + 1.5288e-07 prot_P51659 [extracellular] -> 4-cis-decenoyl-CoA [peroxisome] + acetyl-CoA [peroxisome] + H+ [peroxisome] + NADH [peroxisome]. Fatty Acid Beta Oxidation (C12:2->C10:1), Peroxisomal (No1), encoded by ACAA1 and EHHADH and HSD17B4.
- 4-cis-decenoyl-CoA + FAD -> pmet_RE1519X in the peroxisome. RE1519X (arm), encoded by ACOX3 or ACOX1.
- 12.8601 prot_O15254 [extracellular] + pmet_RE1519X [peroxisome] -> 2-trans-4-cis-decadienoyl-CoA [peroxisome] + FADH2 [peroxisome]. RE1519X (No1), encoded by ACOX3.
- 2-trans-4-cis-decadienoyl-CoA [peroxisome] + H+ [peroxisome] + NADPH [peroxisome] + 2.924e-05 prot_Q9NUI1 [extracellular] -> NADP+ [peroxisome] + trans-3-decenoyl-CoA [peroxisome]. Fatty Acid Beta Oxidation (C10:2->C10:1), Peroxisomal (No1), encoded by DECR2.
- 12.8601 prot_Q15067 [extracellular] + pmet_RE1519X [peroxisome] -> 2-trans-4-cis-decadienoyl-CoA [peroxisome] + FADH2 [peroxisome]. RE1519X (No2), encoded by ACOX1.
- 4-cis-decenoyl-CoA [peroxisome] + O2 [peroxisome] + 12.8601 prot_Q15067 [extracellular] -> 2-trans-4-cis-decadienoyl-CoA [peroxisome] + H2O2 [peroxisome]. Fatty Acid Beta Oxidation (C10:1->C10:2), Peroxisomal (No1), encoded by ACOX1.
- 1.0175e-05 prot_O75521 [extracellular] + pmet_FAOXC122x [peroxisome] -> 2,6-Dodecadienoyl Coenzyme A [peroxisome]. Isomerization (C12:2), Peroxisomal (No2), encoded by ECI2.
- 1.0175e-05 prot_O75521 [extracellular] + pmet_FAOXC163x [peroxisome] -> 2,7,10-Hexadecatrienoyl Coenzyme A [peroxisome]. Isomerization (C16:3), Peroxisomal (No2), encoded by ECI2.
- 1.0175e-05 prot_O75521 [extracellular] + pmet_FAOXC184x [peroxisome] -> 2,6,9,12-Octadecatetraenoyl Coenzyme A [peroxisome]. Isomerization (C18:4), Peroxisomal (No2), encoded by ECI2.
- 1.0175e-05 prot_O75521 [extracellular] + pmet_FAOXC225x [peroxisome] -> 2,7,10,13,16-Docosapentenoyl Coenzyme A [peroxisome]. Isomerization (C22:5), Peroxisomal (No2), encoded by ECI2.
- 1.5288e-07 prot_Q08426 [extracellular] + 1.5288e-07 prot_Q15067 [extracellular] + 1.5288e-07 prot_P09110 [extracellular] + pmet_FAOXC2452256x [peroxisome] -> (4Z,7Z,10Z,13Z,16Z)-docosapentaenoyl-CoA [peroxisome] + acetyl-CoA [peroxisome] + H+ [peroxisome] + H2O2 [peroxisome] + NADH [peroxisome]. Beta Oxidation of Long Chain Fatty Acid (No2), encoded by ACAA1 and EHHADH and ACOX1.
- (6Z,9Z,12Z,15Z,18Z,21Z)-tetracosahexaenoyl-CoA + CoA + H2O + NAD+ + O2 -> pmet_FAOXC246226x in the peroxisome. Beta Oxidation of Long Chain Fatty Acid (arm), encoded by (ACAA1 and HSD17B4 and ACOX1) or (ACAA1 and EHHADH and ACOX1).
- 1.4172e-06 prot_Q15067 [extracellular] + 1.4172e-06 prot_P09110 [extracellular] + 1.4172e-06 prot_P51659 [extracellular] + pmet_FAOXC246226x [peroxisome] -> (4Z,7Z,10Z,13Z,16Z,19Z)-docosahexaenoyl-CoA [peroxisome] + acetyl-CoA [peroxisome] + H+ [peroxisome] + H2O2 [peroxisome] + NADH [peroxisome]. Beta Oxidation of Long Chain Fatty Acid (No1), encoded by ACAA1 and HSD17B4 and ACOX1.
- (4Z,7Z,10Z,13Z,16Z,19Z)-docosahexaenoyl-CoA + CoA + H2O + NAD+ -> pmet_FAOXC226205x in the peroxisome. Beta Oxidation of Long Chain Fatty Acid (arm), encoded by (ACAA1 and HSD17B4 and ACOX1) or (ACAA1 and EHHADH and ACOX1).
- 1.4172e-06 prot_Q15067 [extracellular] + 1.4172e-06 prot_P09110 [extracellular] + 1.4172e-06 prot_P51659 [extracellular] + pmet_FAOXC226205x [peroxisome] -> acetyl-CoA [peroxisome] + H+ [peroxisome] + NADH [peroxisome] + (5Z,8Z,11Z,14Z,17Z)-eicosapentaenoyl-CoA [peroxisome]. Beta Oxidation of Long Chain Fatty Acid (No1), encoded by ACAA1 and HSD17B4 and ACOX1.
- 1.5288e-07 prot_Q08426 [extracellular] + 1.5288e-07 prot_Q15067 [extracellular] + 1.5288e-07 prot_P09110 [extracellular] + pmet_FAOXC226205x [peroxisome] -> acetyl-CoA [peroxisome] + H+ [peroxisome] + NADH [peroxisome] + (5Z,8Z,11Z,14Z,17Z)-eicosapentaenoyl-CoA [peroxisome]. Beta Oxidation of Long Chain Fatty Acid (No2), encoded by ACAA1 and EHHADH and ACOX1.
- 1.5288e-07 prot_Q08426 [extracellular] + 1.5288e-07 prot_Q15067 [extracellular] + 1.5288e-07 prot_P09110 [extracellular] + pmet_FAOXC246226x [peroxisome] -> (4Z,7Z,10Z,13Z,16Z,19Z)-docosahexaenoyl-CoA [peroxisome] + acetyl-CoA [peroxisome] + H+ [peroxisome] + H2O2 [peroxisome] + NADH [peroxisome]. Beta Oxidation of Long Chain Fatty Acid (No2), encoded by ACAA1 and EHHADH and ACOX1.
- CoA + H2O + hexacosanoyl-CoA + NAD+ + O2 -> pmet_FAOXC260240x in the peroxisome. Beta Oxidation of Long Chain Fatty Acid (arm), encoded by (ACAA1 and HSD17B4 and ACOX1) or (ACAA1 and EHHADH and ACOX1).
- 1.4172e-06 prot_Q15067 [extracellular] + 1.4172e-06 prot_P09110 [extracellular] + 1.4172e-06 prot_P51659 [extracellular] + pmet_FAOXC260240x [peroxisome] -> acetyl-CoA [peroxisome] + H+ [peroxisome] + H2O2 [peroxisome] + NADH [peroxisome] + tetracosanoyl-CoA [peroxisome]. Beta Oxidation of Long Chain Fatty Acid (No1), encoded by ACAA1 and HSD17B4 and ACOX1.
- 2 CoA + 2 H2O + 2 NAD+ + 2 O2 + tetracosanoyl-CoA -> pmet_FAOXC240200x in the peroxisome. Beta Oxidation of Long Chain Fatty Acid (arm), encoded by (ACAA1 and HSD17B4 and ACOX1) or (ACAA1 and EHHADH and ACOX1).
- 1.4172e-06 prot_Q15067 [extracellular] + 1.4172e-06 prot_P09110 [extracellular] + 1.4172e-06 prot_P51659 [extracellular] + pmet_FAOXC240200x [peroxisome] -> 2 acetyl-CoA [peroxisome] + eicosanoyl-CoA [peroxisome] + 2 H+ [peroxisome] + 2 H2O2 [peroxisome] + 2 NADH [peroxisome]. Beta Oxidation of Long Chain Fatty Acid (No1), encoded by ACAA1 and HSD17B4 and ACOX1.
- CoA + eicosanoyl-CoA + H2O + NAD+ + O2 -> pmet_FAOXC200180x in the peroxisome. Beta Oxidation of Long Chain Fatty Acid (arm), encoded by (ACAA1 and HSD17B4 and ACOX1) or (ACAA1 and EHHADH and ACOX1).
- 1.4172e-06 prot_Q15067 [extracellular] + 1.4172e-06 prot_P09110 [extracellular] + 1.4172e-06 prot_P51659 [extracellular] + pmet_FAOXC200180x [peroxisome] -> acetyl-CoA [peroxisome] + H+ [peroxisome] + H2O2 [peroxisome] + NADH [peroxisome] + stearoyl-CoA [peroxisome]. Beta Oxidation of Long Chain Fatty Acid (No1), encoded by ACAA1 and HSD17B4 and ACOX1.
- CoA + H2O + NAD+ + O2 + stearoyl-CoA -> pmet_FAOXC180x in the peroxisome. Beta Oxidation of Long Chain Fatty Acid (arm), encoded by (ACAA1 and HSD17B4 and ACOX1) or (ACAA1 and EHHADH and ACOX1).
- 1.4172e-06 prot_Q15067 [extracellular] + 1.4172e-06 prot_P09110 [extracellular] + 1.4172e-06 prot_P51659 [extracellular] + pmet_FAOXC180x [peroxisome] -> acetyl-CoA [peroxisome] + H+ [peroxisome] + H2O2 [peroxisome] + NADH [peroxisome] + palmitoyl-CoA [peroxisome]. Beta Oxidation of Long Chain Fatty Acid (No1), encoded by ACAA1 and HSD17B4 and ACOX1.